Cardiolipin Biosynthesis CL(16:0/20:5(5Z,8Z,11Z,14Z,17Z)/16:0/18:0) (SMP0281897)

Organism: Mus musculus
Category: Metabolite Pathway / Metabolic

Description
Cardiolipin (CL) is an important component of the inner mitochondrial membrane where it constitutes about 20% of the total lipid composition. It is essential for the optimal function of numerous enzymes that are involved in mitochondrial energy metabolism (Wikipedia). Cardiolipin biosynthesis occurs mainly in the mitochondria, but there also exists an alternative synthesis route for CDP-diacylglycerol that takes place in the endoplasmic reticulum. This second route may supplement this pathway. All membrane-localized enzymes are coloured dark green in the image. First, dihydroxyacetone phosphate (or glycerone phosphate) from glycolysis is used by the cytosolic enzyme glycerol-3-phosphate dehydrogenase [NAD(+)] to synthesize sn-glycerol 3-phosphate. Second, the mitochondrial outer membrane enzyme glycerol-3-phosphate acyltransferase esterifies an acyl-group to the sn-1 position of sn-glycerol 3-phosphate to form 1-acyl-sn-glycerol 3-phosphate (lysophosphatidic acid or LPA). Third, the enzyme 1-acyl-sn-glycerol-3-phosphate acyltransferase converts LPA into phosphatidic acid (PA or 1,2-diacyl-sn-glycerol 3-phosphate) by esterifying an acyl-group to the sn-2 position of the glycerol backbone. PA is then transferred to the inner mitochondrial membrane to continue cardiolipin synthesis. Fourth, magnesium-dependent phosphatidate cytidylyltransferase catalyzes the conversion of PA into CDP-diacylglycerol. Fifth, CDP-diacylglycerol--glycerol-3-phosphate 3-phosphatidyltransferase synthesizes phosphatidylglycerophosphate (PGP). Sixth, phosphatidylglycerophosphatase and protein-tyrosine phosphatase dephosphorylates PGP to form phosphatidylglycerol (PG). Last, cardiolipin synthase catalyzes the synthesis of cardiolipin by transferring a phosphatidyl group from a second CDP-diacylglycerol to PG. It requires a divalent metal cation cofactor.

Reactions among these elements
1. Dihydroxyacetone phosphate + NADH => Glycerol 3-phosphate + NAD; catalyst: Glycerol-3-phosphate dehydrogenase [NAD(+)], cytoplasmic (Gpd1)
2. CDP-DG(16:0/20:5(5Z,8Z,11Z,14Z,17Z)) + Glycerol 3-phosphate => PGP(16:0/20:5(5Z,8Z,11Z,14Z,17Z)) + Cytidine monophosphate; catalyst: CDP-diacylglycerol--glycerol-3-phosphate 3-phosphatidyltransferase, mitochondrial
3. LysoPA(16:0/0:0) + Eicosapentaenoyl-CoA => Coenzyme A + PA(16:0/20:5(5Z,8Z,11Z,14Z,17Z)); catalyst: 1-Acyl-sn-glycerol-3-phosphate acyltransferase epsilon

Proteins
Glycerol-3-phosphate dehydrogenase [NAD(+)], cytoplasmic (Gpd1, P13707); Glycerol-3-phosphate dehydrogenase [NAD(+)], cytoplasmic (Gpd1, Q5DTS5); 1-Acyl-sn-glycerol-3-phosphate acyltransferase epsilon (Agpat5, Q9D1E8); 1-acyl-sn-glycerol-3-phosphate acyltransferase epsilon (Agpat5, Q8CGN6); Phosphatidate cytidylyltransferase 2 (Cds2, Q99L43); Phosphatidate cytidylyltransferase 2 (Cds2, Q6NSU1); CDP-diacylglycerol--glycerol-3-phosphate 3-phosphatidyltransferase, mitochondrial (Pgs1, Q8BHF7); CDP-diacylglycerol--glycerol-3-phosphate 3-phosphatidyltransferase, mitochondrial (Pgs1, Q8R4R7); Phosphatidylglycerophosphatase and protein-tyrosine phosphatase 1 (Ptpmt1, Q66GT5); Phosphatidylglycerophosphatase and protein-tyrosine phosphatase 1 (Ptpmt1, Q9D622); Glycerol-3-phosphate acyltransferase; Cardiolipin synthase

Genes in the diagram
Gpam, Crls1

Metabolites
CDP-DG(16:0/18:0); CDP-DG(16:0/20:5(5Z,8Z,11Z,14Z,17Z)); Coenzyme A; Cytidine monophosphate; Cytidine triphosphate; Dihydroxyacetone phosphate; Eicosapentaenoyl-CoA; Glycerol 3-phosphate; Hydrogen Ion; LysoPA(16:0/0:0); NAD; NADH; PA(16:0/20:5(5Z,8Z,11Z,14Z,17Z)); PG(16:0/16:0); PGP(16:0/20:5(5Z,8Z,11Z,14Z,17Z)); Phosphate; Pyrophosphate; Water

References
PMID 3027100, PMID 3755721, PMID 3015943, PMID 1721057, PMID 16682971, PMID 16141072